Thiamine metabolism in Streptococcus pneumoniae MLV 016
Subsystem of AGORA2 Streptococcus pneumoniae MLV 016, a genome-scale metabolic model of Streptococcus pneumoniae MLV 016, version 2.01. It holds 9 reactions and 12 genes.

1. tRNA uracil 4-sulfurtransferase (THII)
   Adenylyl-[ThiS protein] + S-sulfanylcysteine-[IscS protein] + NADPH ⇌ AMP + HS-[IscS protein] + NADP+ + Thiocarboxy-[ThiS protein]  (cytosol)
   Genes: 453366.3.612_15.peg

2. thiazole phosphate synthesis (THZPSN)
   ATP + L-cysteine + 1-deoxy-D-xylulose 5-phosphate + L-tyrosine → 4-Hydroxy-benzyl alcohol + 4-Methyl-5-(2-phosphoethyl)-thiazole + L-alanine + AMP + CO2 + H2O + H+ + Diphosphate  (cytosol)
   Genes: unknown genes and SPMLV016_RS10310

3. thiamine-phosphate diphosphorylase (TMPPP), EC 2.5.1.3
   2-Methyl-4-amino-5-hydroxymethylpyrimidine diphosphate + 4-Methyl-5-(2-phosphoethyl)-thiazole + H+ → Diphosphate + Thiamin monophosphate  (cytosol)
   Genes: SPMLV016_RS07005 or SPMLV016_RS06970

4. Thiamine-phosphate diphosphorylase (TMPPP_1)
   2-Methyl-4-amino-5-hydroxymethylpyrimidine diphosphate + 4-Methyl-5-[2-(phosphonooxy)ethyl]-1,3-thiazole-2-carboxylate + 2 H+ ⇌ CO2 + Diphosphate + Thiamin monophosphate  (cytosol)
   Genes: 453366.3.447_5.peg or 453366.3.454_5.peg

5. Thiamin Pyrophosphokinase (Ec 2.7.6.2) (TMDPK)
   ATP + Thiamin → AMP + H+ + Thiamine diphosphate  (cytosol)
   Genes: SPMLV016_RS12085

6. thiaminase (TMN), EC 3.5.99.2
   H2O + Thiamin → 4-Amino-5-hydroxymethyl-2-methylpyrimidine + 4-Methyl-5-(2-hydroxyethyl)-thiazole + H+  (cytosol)
   Genes: SPMLV016_RS06990

7. hydroxymethylpyrimidine kinase (ATP) (HMPK1), EC 2.7.1.49
   4-Amino-5-hydroxymethyl-2-methylpyrimidine + ATP → 4-Amino-2-methyl-5-phosphomethylpyrimidine + ADP + H+  (cytosol)
   Genes: SPMLV016_RS07010

8. phosphomethylpyrimidine kinase (PMPK), EC 2.7.4.7
   4-Amino-2-methyl-5-phosphomethylpyrimidine + ATP → 2-Methyl-4-amino-5-hydroxymethylpyrimidine diphosphate + ADP  (cytosol)
   Genes: 453366.3.455_18.peg

9. hydroxyethylthiazole kinase (HETZK), EC 2.7.1.50
   4-Methyl-5-(2-hydroxyethyl)-thiazole + ATP → 4-Methyl-5-(2-phosphoethyl)-thiazole + ADP + H+  (cytosol)
   Genes: SPMLV016_RS02505 or SPMLV016_RS07000

Genes: SPMLV016_RS02505, SPMLV016_RS07000, SPMLV016_RS07010, 453366.3.455_18.peg, 453366.3.612_15.peg, SPMLV016_RS10310, SPMLV016_RS12085, SPMLV016_RS06990, SPMLV016_RS07005, SPMLV016_RS06970, 453366.3.447_5.peg, 453366.3.454_5.peg